2126740.109 (emmamglass/ProbioticsAndWomensHealth), a genome-scale metabolic model of Clostridium fessum: subsystems with one or two reactions
The model file names no subsystems; reactions are grouped by the subsystem or pathway that their identifiers have in BiGG, VMH, KEGG or MetaCyc, so a group may be only a fragment of its pathway.
Identifiers like byl:A4V09_02710 are KEGG genes, often of other species, which seem to stand in for this genome's matching genes.

molybdenum cofactor biosynthesis
1. ATP:molybdopterin adenylyltransferase, EC 2.7.7.75
   Molybdopterin + ATP <-> 5'-O-{[({[(5aR,8R,9aR)-2-amino-4-oxo-6-sulfanyl-7-sulfido-3,5,5a,8,9a,10-hexahydro-4H-pyrano[3,2-g]pteridin-8-yl]methoxy}phosphinato)oxy]phosphinato}adenosine + PPi  (cytosol)
   Genes: byl:A4V09_02710 or mhw:ACT01_13600
2. Adenylyl-Molybdopterin:Molybdate Molybdate Transferase (Amp-Forming), EC 2.10.1.1
   Molybdate + H+ + 5'-O-{[({[(5aR,8R,9aR)-2-amino-4-oxo-6-sulfanyl-7-sulfido-3,5,5a,8,9a,10-hexahydro-4H-pyrano[3,2-g]pteridin-8-yl]methoxy}phosphinato)oxy]phosphinato}adenosine <-> Mo-molybdopterin + H2O + AMP  (cytosol)
   Genes: iva:Isova_2221 or aai:AARI_04680 or sfu:Sfum_0615 or csci:HDCHBGLK_01927

N-Glycan biosynthesis
1. GDPmannose:dolichyl-phosphate O-beta-D-mannosyltransferase, EC 2.4.1.83
   GDP-mannose + Dolichyl phosphate + H+ <-> Dolichyl phosphate D-mannose + GDP  (cytosol)
   Genes: sthr:BXT84_13160 or nph:NP_4658A or mag:amb1082 or mbu:Mbur_1615 or das:Daes_1980 or rpa:RPA4057

glycerol degradation V
1. Phosphoenolpyruvate:glycerone phosphotransferase, EC 2.7.1.121
   Glycerone + Phosphoenolpyruvate -> Glycerone-phosphate + Pyruvate  (cytosol)
   Genes: cum:NI26_08165 or arca:HC352_05765

ribose phosphorylation
1. D-Ribose Pyranase, EC 5.-.-.-, 5.4.99.-, 5.4.99.62
   Ribose <-> beta-D-Ribofuranose  (cytosol)
   Genes: rbp:B6259_06865

Inositol phosphate metabolism
1. Scyllo-Inositol:Nad+ Oxidoreductase, EC 1.1.1.-, 1.1.1.370
   scyllo-Inositol + NAD <-> NADH + H+ + 2-Inosose  (cytosol)
   Genes: xyl:ET495_07535
2. 2,4,6/3,5-Pentahydroxycyclohexanone hydro-lyase, EC 4.2.1.44
   2-Inosose -> DKDI + H2O  (cytosol)
   Genes: bco:Bcell_0372

Steroid hormone biosynthesis
1. Estrone 3-sulfate sulfohydrolase, EC 3.1.6.1, 3.1.6.2
   Estrone 3-sulfate + H2O -> Estrone + Sulfate + H+  (cytosol)
   Genes: vir:X953_15095

Biosynthesis of ansamycins
1. 1-deoxy-1-imino-D-erythrose 4-phosphate synthase, EC 2.2.1.1
   Aminofructose 6-phosphate + ribose-5-phosphate <-> Iminoerythrose 4-phosphate + Sedoheptulose7-phosphate  (cytosol)
   Genes: apv:Apar_0129 or bprs:CK3_08400

Carbon fixation in photosynthetic organisms
1. Transketolase, Putative, EC 2.2.1.1
   D-fructose-6-phosphate + Glyceraldehyde3-phosphate <-> D-Erythrose4-phosphate + D-Xylulose5-phosphate  (cytosol)
   Genes: apv:Apar_0129 or bprs:CK3_08400
2. Sedoheptulose 1,7-Bisphosphate D-Glyceraldehyde-3-Phosphate-Lyase, EC 4.1.2.-, 4.1.2.13
   Glycerone-phosphate + D-Erythrose4-phosphate <-> Sedoheptulose 1,7-bisphosphate  (cytosol)
   Genes: bprs:CK3_00680

Aminoacyl-tRNA biosynthesis
1. Glu-Trna(Gln):L-Glutamine Amido-Ligase(Adp-Forming), EC 6.3.5.7
   Glu-tRNA(Gln) + H2O + ATP + L-Glutamine <-> Gln-tRNA(Gln) + ADP + Phosphate + L-Glutamate + H+  (cytosol)
   Genes: arf:AR1Y2_2539 or rto:RTO_10190 or csh:Closa_3355
2. Asp-tRNA(Asn):L-glutamine amido-ligase (ADP-forming), EC 6.3.5.6
   Asn-tRNA(Asn) + ADP + Phosphate + L-Glutamate + 2 H+ <-> Asp-tRNA(Asn) + H2O + ATP + L-Glutamine  (cytosol)
   Genes: arf:AR1Y2_2539 or rto:RTO_10190 or csh:Closa_3355

acetyl-CoA fermentation to butanoate II
1. (S)-3-Hydroxybutanoyl-CoA:NADP+ oxidoreductase, EC 1.1.1.157, 1.1.1.36
   3-Hydroxybutanoyl-CoA + NADP <-> Acetoacetyl-CoA + NADPH + H+  (cytosol)
   Genes: ful:C4N20_11785

Fatty acid elongation
1. Acetyl-Coa C-Acyltransferase, Putative / 3-Ketoacyl-Coa Thiolase, Putative, EC 2.3.1.16, 2.3.1.9
   Butyryl-CoA + Acetyl-CoA <-> 3-Oxohexanoyl-CoA + CoA  (cytosol)
   Genes: bprs:CK3_18910 or lacy:A4V08_15580

Taurine and hypotaurine metabolism
1. Acetyl-Coa:Phosphate Acetyltransferase, EC 2.3.1.8
   Phosphate + Acetyl-CoA <-> Acetylphosphate + CoA  (cytosol)
   Genes: eel:EUBELI_01065
2. Acetate Kinase (Ec:2.7.2.1), EC 2.7.2.15
   ATP + Acetate <-> ADP + Acetylphosphate  (cytosol)
   Genes: cso:CLS_27750

Styrene degradation
1. Acrylamidase, EC 3.5.1.4
   Acrylamide + H2O -> NH3 + Acrylate  (cytosol)
   Genes: lagg:B0E33_10030 or vei:Veis_0353
2. rxn03799, EC 2.8.3.12
   Acrylate + Acetyl-CoA <-> Acetate + Acrylyl-CoA  (cytosol)
   Genes: bprs:CK3_23930 or ova:OBV_10830

Limonene and pinene degradation
1. 4-isopropenyl-7-methyloxepan-2-one lactonohydrolase, EC 3.1.1.83
   (4S,7R)-4-Isopropenyl-7-methyl-2-oxo-oxepanone + H2O -> (3S)-6-Hydroxy-3-isopropenyl-heptanoate + H+  (cytosol)
   Genes: kphy:AOZ06_24390 or lmoi:VV02_16325 or lmoi:VV02_08280 or bprs:CK3_29550
2. Perillyl-alcohol:NAD+ oxidoreductase, EC 1.1.1.144
   Perillyl alcohol + NAD <-> Perillaldehyde + NADH + H+  (cytosol)
   Genes: ag:AAC25032

Caprolactam degradation
1. epsilon-Caprolactone lactonohydrolase, EC 3.1.1.-, 3.1.1.17
   2-Oxepanone + H2O -> 6-Hydroxyhexanoate + H+  (cytosol)
   Genes: kphy:AOZ06_24390 or lmoi:VV02_16325 or lmoi:VV02_08280 or bprs:CK3_29550

Butirosin and neomycin biosynthesis
1. FMNH2:NAD+ oxidoreductase, EC 1.5.1.-, 1.5.1.29, 1.5.1.39
   FMNH2 + NAD <-> FMN + NADH + H+  (cytosol)
   Genes: aeu:ACEE_11280 or ncl:C5F47_05515 or bht:DIC78_08030
2. FMN reductase, EC 1.5.1.-, 1.5.1.29, 1.5.1.38
   NADPH + FMN + H+ <-> NADP + FMNH2  (cytosol)
   Genes: bha:BH3321 or ncl:C5F47_05515 or bht:DIC78_08030

Biosynthesis of unsaturated fatty acids
1. rxn07573, EC 1.1.1.-
   3-Oxostearoyl-CoA + NADPH + H+ <-> 3-Hydroxystearoyl-CoA + NADP  (cytosol)
   Genes: cso:CLS_09740 or bprm:CL3_07610 or cso:CLS_01800 or dwd:DSCW_59060

fatty acid beta-oxidation II (peroxisome)
1. Acyl-Coa Oxidase, EC 1.3.3.6
   Hexanoyl-CoA + O2 -> (2E)-Hexenoyl-CoA + H2O2  (cytosol)
   Genes: fnu:FN1424 or cso:CLS_36820

Naphthalene degradation
1. Alcohol:Nad+ Oxidoreductase, EC 1.1.1.1
   (2-Naphthyl)methanol + NAD <-> 2-Naphthaldehyde + NADH + H+  (cytosol)
   Genes: gao:A2G06_10135 or bfr:BF1290
2. 1-Hydroxymethylnaphthalene:Nad+ Oxidoreductase, EC 1.1.1.1
   1-Naphthalenemethanol + NAD <-> 1-Naphthaldehyde + NADH + H+  (cytosol)
   Genes: gao:A2G06_10135 or bfr:BF1290

Cyanoamino acid metabolism
1. (R)-Prunasin beta-D-glucohydrolase, EC 3.2.1.118
   H2O + (R)-Prunasin <-> Mandelonitrile + ALPHA-D-GLUCOSE  (cytosol)
   Genes: now:GBF35_11770 or lacy:A4V08_36015
2. amygdalin beta-glucosidase, EC 3.2.1.117
   (R)-Prunasin + ALPHA-D-GLUCOSE <-> (R)-Amygdalin + H2O  (cytosol)
   Genes: now:GBF35_11770 or lacy:A4V08_36015

Phenylpropanoid biosynthesis
1. Beta-D-Glucosyl-2-Coumarinate Glucohydrolase, EC 3.2.1.21
   beta-D-Glucosyl-2-coumarinate + H2O <-> 2-Coumarinate + beta-D-Glucose  (cytosol)
   Genes: now:GBF35_11770 or lacy:A4V08_36015
2. S-Adenosyl-L-Methionine:Caffeoyl-Coa 3-O-Methyltransferase, EC 2.1.1.104
   5-Hydroxyferuloyl-CoA + S-Adenosyl-L-methionine <-> Sinapoyl-CoA + S-Adenosyl-homocysteine + H+  (cytosol)
   Genes: bce:BC4378

base-degraded thiamine salvage
1. 4-amino-5-aminomethyl-2-methylpyrimidine aminohydrolase, EC 3.5.99.2
   NH3 + Toxopyrimidine -> (4-amino-2-methylpyrimidin-5-yl)methanaminium + H2O + H+  (cytosol)
   Genes: bprs:CK3_22260

superpathway of seleno-compound metabolism
1. O3-Acetyl-L-serine acetate-lyase (adding hydrogen sulfide), EC 2.5.1.47
   O-Acetyl-L-serine + Selenide <-> Selenocysteine + Acetate  (cytosol)
   Genes: rob:CK5_24170

Ascorbate and aldarate metabolism
1. L-Galactose:Nad+ 1-Oxidoreductase, EC 1.1.1.122, 1.1.1.316
   L-Galactose + NAD <-> L-Galactono-1,4-lactone + NADH + H+  (cytosol)
   Genes: palb:EJC50_05875

Glycosphingolipid biosynthesis - ganglio series
1. N-Acetyl-D-galactosaminyl-(N-acetylneuraminyl)-D-galactosyl-D- glucosylceramide N-acetylhexosaminohydrolase, EC 3.2.1.52
   GM2 + H2O <-> N-Acetyl-beta-D-galactosamine + GM3  (cytosol)
   Genes: pmuc:ING2E5A_2261

Metabolism of xenobiotics by cytochrome P450
1. Trichloroethanol:NAD+ oxidoreductase, EC 1.1.1.1
   Chloral hydrate + NADH + H+ <-> Trichloroethanol + H2O + NAD  (cytosol)
   Genes: bfr:BF1290
2. 1,2-Dihydronaphthalene-1,2-diol dehydrogenase, EC 1.3.1.20
   1,2-Dihydronaphthalene-1,2-diol + NADP -> 1,2-Naphthalenediol + NADPH + H+  (cytosol)
   Genes: ppy:PPE_00921

Retinol metabolism
1. Retinol Dehydrogenase, EC 1.1.1.1, 1.1.1.105
   Retinol + NAD <-> Retinal + NADH + H+  (cytosol)
   Genes: bfr:BF1290

D-Arginine and D-ornithine metabolism
1. D-Arginine:2-oxoglutarate aminotransferase, EC 2.6.1.21
   D-Arginine + 2-Oxo acid <-> 2-Oxo-5-guanidinopentanoate + D-Amino acid  (cytosol)
   Genes: lsi:HN6_01394
2. D-Ornithine:2-oxoglutarate aminotransferase, EC 2.6.1.21
   D-Ornithine + 2-Oxo acid <-> 2-Oxo-5-aminovalerate + D-Amino acid  (cytosol)
   Genes: lsi:HN6_01394

Lysine degradation
1. D-Lysine:2-oxocarboxylate aminotransferase, EC 2.6.1.21
   D-Lysine + 2-Oxo acid <-> 2-Oxo-6-aminocaproate + D-Amino acid  (cytosol)
   Genes: lsi:HN6_01394

S-methyl-5'-thioadenosine degradation III
1. S-Methyl-5'-Thioadenosine Amidohydrolase, EC 3.5.4.31
   H2O + H+ + 5-Methylthioadenosine <-> 5'-Deoxy-5'-methylthioinosine + NH3  (cytosol)
   Genes: cpy:Cphy_2038 or afs:AFR_03880 or ppsc:EHS13_20810

beta-alanine biosynthesis II
1. Propionate--Coa Ligase, EC 6.2.1.1, 6.2.1.17
   ATP + CoA + Propionate -> PPi + AMP + H+ + Propionyl-CoA  (cytosol)
   Genes: msv:Mesil_1587

fructoselysine and psicoselysine degradation
1. rxn11510, EC 2.7.1.-, 2.7.1.218
   fructoselysine + ATP <-> Fructoselysine 6-phosphate + ADP + H+  (cytosol)
   Genes: cso:CLS_33460

Biosynthesis of vancomycin group antibiotics
1. rxn04482
   (S)-4-Hydroxymandelate + FMN <-> 4-Hydroxybenzoylformate + FMNH2  (cytosol)
   Genes: acac:EYQ97_08425

beta-Alanine metabolism
1. Malonyl-CoA Decarboxylase, EC 4.1.1.9
   H+ + Malonyl-CoA -> CO2 + Acetyl-CoA  (cytosol)
   Genes: sme:SMa0151

Arachidonic acid metabolism
1. Glutathione: 15-HPETE oxidoreductase, EC 1.11.1.9
   15(S)-HPETE + 2 GSH -> Oxidized glutathione + 15(S)-HETE + H2O  (cytosol)
   Genes: mbry:B1812_03095
2. Glutathione: 5-HPETE oxidoreductase, EC 1.11.1.9
   5(S)-HPETE + 2 GSH -> 5-HETE + H2O + Oxidized glutathione  (cytosol)
   Genes: mbry:B1812_03095

citrate lyase activation
1. Atp:3'-Dephospho-Coa 5-Triphosphoribosyltransferase, EC 2.4.2.52, 2.7.8.25
   ATP + Dephospho-CoA <-> 2'-(5''-triphosphoribosyl)-3'-dephospho-CoA + Adenine  (cytosol)
   Genes: auh:AWM75_07060

cyanate degradation
1. Carbonic acid hydro-lyase, EC 4.2.1.1
   H+ + H2CO3 <-> H2O + CO2  (cytosol)
   Genes: alg:AQULUS_11450

Fluorobenzoate degradation
1. 5-fluoromuconolactone lactonohydrolase, EC 3.1.1.45
   5-Fluoromuconolactone + H2O <-> F- + 2 H+ + Maleylacetate  (cytosol)
   Genes: aba:Acid345_2787 or lgl:AO203_08880
2. 4-fluoromuconolactone lactonohydrolase, EC 3.1.1.45
   4-Fluoromuconolactone + H2O <-> 2 H+ + F- + Maleylacetate  (cytosol)
   Genes: aba:Acid345_2787 or lgl:AO203_08880

Toluene degradation
1. Dienelactone Hydrolase, EC 3.1.1.45
   2-Chloro-5-methyl-cis-dienelactone + H2O <-> 2-Chloro-5-methylmaleylacetate + H+  (cytosol)
   Genes: aba:Acid345_2787 or lgl:AO203_08880
2. Dienelactone Hydrolase, EC 3.1.1.45
   3-Chloro-2-methylmaleylacetate + H+ -> 3-Chloro-2-methyldienelactone + H2O  (cytosol)
   Genes: aba:Acid345_2787 or lgl:AO203_08880

Biosynthesis of type II polyketide products
1. R09354
   Plicamycin -> 4'-keto-mithramycin + 2 H+  (cytosol)
   Genes: ag:CAK50787

pyruvate fermentation to acetate and lactate I
1. Pyruvate Dehydrogenase, EC 1.2.1.-, 1.2.1.M10, 1.2.4.1
   NAD + CoA + Pyruvate <-> NADH + CO2 + Acetyl-CoA  (cytosol)
   Genes: csh:Closa_2861

superpathway of cytosolic glycolysis (plants), pyruvate dehydrogenase and TCA cycle
1. 2-Oxoglutarate dehydrogenase complex, EC 1.2.1.M9, 1.2.4.2, 1.8.1.4
   NAD + CoA + 2-Oxoglutarate <-> NADH + CO2 + Succinyl-CoA  (cytosol)
   Genes: csh:Closa_2861

lactose degradation II
1. 3-Ketolactose Hydrolase, EC 3.2.1.23
   3-Ketolactose + H2O <-> 3-Keto-beta-D-galactose + beta-D-Glucose  (cytosol)
   Genes: mbas:ALGA_0699

Xylene degradation
1. 2-Hydroxy-5-Methyl-Cis,Cis-Muconate 2-Oxo-5-Methyl-Cis-Muconate Isomerase, EC 5.3.2.-
   2-Hydroxy-5-methyl-cis,cis-muconate <-> 2-Oxo-5-methyl-cis-muconate  (cytosol)
   Genes: cpor:BED41_01195

L-lysine biosynthesis I
1. L-Aspartate-4-Semialdehyde Hydro-Lyase (Adding Pyruvate And Cyclizing), EC 4.2.1.52
   Pyruvate + L-Aspartate4-semialdehyde -> Dihydrodipicolinate + 2 H2O + H+  (cytosol)

L-methionine biosynthesis IV (archaea)
1. rxn41427_c, EC 2.8.1.m
   3 H+ + H2S + L-Aspartate4-semialdehyde + 2 Reduced-ferredoxins <-> H2O + Homocysteine + 2 Oxidized-ferredoxins  (cytosol)

oleoresin monoterpene volatiles biosynthesis
1. (-)-Beta-Phellandrene Synthase, EC 4.2.3.52
   Geranyldiphosphate -> (-)-beta-Phellandrene + PPi + H+  (cytosol)

enterobacterial common antigen biosynthesis
1. Udp-N-Acetyl-D-Glucosamine:Undecaprenyl-Phosphate N-Acetyl-D-Glucosamine Phosphotransferase, EC 2.7.8.33
   UDP-N-acetylglucosamine + Undecaprenylphosphate <-> Undecaprenyl diphospho N-acetyl-glucosamine + UMP  (cytosol)

4-aminophenol degradation
1. benzene-1,4-diol synthase, EC 3.5.4.-
   p-Aminophenol + H2O + H+ <-> Quinol + NH3  (cytosol)

Bisphenol degradation
1. 4-Hydroxyphenylacetate Hydrolase, EC 3.1.1.-, 3.1.1.2
   H2O + 4-Hydroxyphenylacetate <-> Acetate + Quinol  (cytosol)

rubber biosynthesis
1. Farnesyl Diphosphate:Isopentenyl Diphosphate Farnesyl Cistransferase, EC 2.5.1.-
   Isopentenyldiphosphate + Farnesyldiphosphate -> trans,trans,cis-Geranylgeranyl diphosphate + PPi + H+  (cytosol)

poly(ribitol phosphate) wall teichoic acid biosynthesis I (B. subtilis)
1. Udp-N-Acetyl-D-Mannosamine:N-Acetyl-Beta-D-Glucosaminyldiphosphoundecaprenol Beta-1,4-N-Acetylmannosaminyltransferase, EC 2.4.1.187
   UDP-N-acetyl-D-mannosamine + Undecaprenyl diphospho N-acetyl-glucosamine <-> N-Acetyl-beta-D-mannosaminyl-1,4-N-acetyl-D- glucosaminyldiphosphoundecaprenol + UDP  (cytosol)

iron reduction and absorption
1. RXN-9458.ce
   2 Fe2+ [extracellular] <-> 2 Fe2+ [cytosol]

nitrate reduction V (assimilatory)
1. Nitrite reductase (NAD(P)H), EC 1.7.1.4
   4 H+ + Nitrite + 3 NADH-P-OR-NOP <-> 2 H2O + NH3 + 3 NAD(P)+  (cytosol)

nitrite-dependent anaerobic methane oxidation
1. R09996
   2 NO <-> O2 + N2  (cytosol)

nitrate reduction I (denitrification)
1. Trans-Rxn0-239.Cp
   Nitrite [extracellular] + Nitrate [extracellular] <-> Nitrite [cytosol] + Nitrate [cytosol]

archaetidylserine and archaetidylethanolamine biosynthesis
1. rxn45744_c
   (2S)-2,3-bis{[(3R,7R,11R)-3,7,11,15-tetramethylhexadecyl]oxy}propyl phosphate + 16 Oxidized-ferredoxins <-> 2,3-Bis-O-(geranylgeranyl)glycerol 1-phosphate + 16 H+ + 16 Reduced-ferredoxins  (cytosol)
2. rxn46348_c, EC 1.3.1.101
   8 NAD(P)+ + (2S)-2,3-bis{[(3R,7R,11R)-3,7,11,15-tetramethylhexadecyl]oxy}propyl phosphate <-> 8 H+ + 2,3-Bis-O-(geranylgeranyl)glycerol 1-phosphate + 8 NADH-P-OR-NOP  (cytosol)

nitrogen fixation II (flavodoxin)
1. Reduced Flavodoxin:Dinitrogen Oxidoreductase (Atp-Hydrolysing), EC 1.19.6.1
   6 Reduced-flavodoxins + H2O + ATP + 7 H+ + N2 <-> 6 Oxidized-flavodoxins + ADP + Phosphate + 2 NH3  (cytosol)

Carbon fixation pathways in prokaryotes
1. rxn40099_c
   CoA + CO + 5-Methyltetrahydrofolate -> Acetyl-CoA + H+ + Tetrahydrofolate  (cytosol)